One subsystem of Prevotella ruminicola (ewi-byte/CowmunityModel), a genome-scale metabolic model of an organism or community that the file does not name: 14 reactions and 11 genes.
The model file names no subsystems; reactions are grouped by the subsystem or pathway that their identifiers have in BiGG, VMH, KEGG or MetaCyc, so a group may be only a fragment of its pathway.

reaction | equation | compartment | EC | gene rule | PMID
L-Tyrosine:2-oxoglutarate aminotransferase | 2-Oxoglutarate + L-Tyrosine <-> L-Glutamate + p-hydroxyphenylpyruvate | cytosol_0 | 2.6.1.1, 2.6.1.5, 2.6.1.57 | (fig|81582.3.peg.979 or fig|81582.3.peg.332 or fig|81582.3.peg.1709 or fig|81582.3.peg.1812) or fig|81582.3.peg.332 or (fig|81582.3.peg.28 and fig|81582.3.peg.1736) | -
chorismate pyruvate-lyase (4-hydroxybenzoate-forming) | Chorismate -> Pyruvate + 4-Hydroxybenzoate | cytosol_0 | 4.1.3.40 | unknown gene | -
all trans octaprenyl diphosphate 4 hydroxybenzoate 3 octaprenyltransferase | 4-Hydroxybenzoate + Farnesylfarnesylgeraniol -> PPi + H+ + 3-Octaprenyl-4-hydroxybenzoate | cytosol_0 | 2.5.1.-, 2.5.1.39 | unknown gene | -
3 octaprenyl 4 hydroxybenzoate carboxy lyase | H+ + 3-Octaprenyl-4-hydroxybenzoate -> CO2 + 2-Octaprenylphenol | cytosol_0 | 4.1.1.- | unknown gene | -
Chorismate hydroxymutase | Chorismate <-> Isochorismate | cytosol_0 | 5.4.4.2, 5.4.99.6 | fig|81582.3.peg.721 or fig|81582.3.peg.721 or fig|81582.3.peg.721 | -
2 succinyl 5 enolpyruvyl 6 hydroxy 3 cyclohexene 1 carboxylate synthase | 2-Oxoglutarate + H+ + Isochorismate -> CO2 + 2-Succinyl-5-enolpyruvyl-6-hydroxy-3-cyclohexene-1-carboxylate | cytosol_0 | 2.2.1.9 | fig|81582.3.peg.722 | -
2-succinyl-6-hydroxy-2,4-cyclohexadiene-1-carboxylate synthase | 2-Succinyl-5-enolpyruvyl-6-hydroxy-3-cyclohexene-1-carboxylate -> Pyruvate + SHCHC | cytosol_0 | 4.2.99.20 | unknown gene | -
1R 6R 6 hydroxy 2 succinylcyclohexa 2 4 diene 1 carboxylate hydrolyase 2 succinylbenzoate forming | SHCHC -> H2O + Succinylbenzoate | cytosol_0 | 4.2.1.113 | fig|81582.3.peg.724 | -
O-Succinylbenzoate:CoA ligase (AMP-forming) | ATP + CoA + Succinylbenzoate -> PPi + AMP + H+ + Succinylbenzoyl-CoA | cytosol_0 | 6.2.1.26 | fig|81582.3.peg.725 | -
4 2 carboxyphenyl 4 oxobutanoyl CoA dehydratase cyclizing | H+ + Succinylbenzoyl-CoA -> H2O + 1,4-Dihydroxy-2-naphthoyl-CoA | cytosol_0 | 4.1.3.36 | fig|81582.3.peg.723 | -
S adenosyl L methionine 3 all trans octaprenylbenzene 1 2 diol 2 O methyltransferase | S-Adenosyl-L-methionine + 2-Octaprenyl-6-hydroxyphenol -> S-Adenosyl-homocysteine + H+ + 2-Octaprenyl-6-methoxyphenol | cytosol_0 | 2.1.1.222 | unknown gene | -
rxn03397_c0 | S-Adenosyl-L-methionine + 2-Octaprenyl-6-methoxy-1,4-benzoquinone -> S-Adenosyl-homocysteine + H+ + 2-Octaprenyl-3-methyl-6-methoxy-1,4-benzoquinone | cytosol_0 | 2.1.1.201 | unknown gene | -
2 Octaprenyl 3 methyl 6 methoxy 1 4 benzoquinone NADPH2 oxygen oxidoreductase | NADPH + O2 + H+ + 2-Octaprenyl-3-methyl-6-methoxy-1,4-benzoquinone -> H2O + NADP + 2-Octaprenyl-3-methyl-5-hydroxy-6-methoxy-1,4-benzoquinone | cytosol_0 | 1.14.13.- | unknown gene | -
3-demethylubiquinone-9 3-o-methyltransferase | S-Adenosyl-L-methionine + 2-Octaprenyl-3-methyl-5-hydroxy-6-methoxy-1,4-benzoquinone -> S-Adenosyl-homocysteine + H+ + Ubiquinone-8 | cytosol_0 | 2.1.1.64 | unknown gene | -

Genes: fig|81582.3.peg.979, fig|81582.3.peg.332, fig|81582.3.peg.1709, fig|81582.3.peg.1812, fig|81582.3.peg.28, fig|81582.3.peg.1736, fig|81582.3.peg.721, fig|81582.3.peg.725, fig|81582.3.peg.724, fig|81582.3.peg.723, fig|81582.3.peg.722

Subsystem: Ubiquinone and other terpenoid-quinone biosynthesis